Organism: Saccharomyces cerevisiae S288C
Source: YMDB

Proteins
Probable 1-acyl-sn-glycerol-3-phosphate acyltransferase (SLC1, YDL052C, P33333); Glycerol-3-phosphate O-acyltransferase 1 (GPT1, YBL011W, P32784); Glycerol-3-phosphate O-acyltransferase 2 (GPT2, YKR067W, P36148); Lysophospholipid acyltransferase (ALE1, YOR175C, Q08548); CDP-diacylglycerol--glycerol-3-phosphate 3-phosphatidyltransferase (PGS1, YCL004W, P25578); Phosphatidate cytidylyltransferase (CDS1, YBR029C, P38221); Cardiolipin synthase (CRD1, YDL142C, Q07560); Lipase 5 (TGL5, YOR081C, Q12043); Lipase 4 (TGL4, YKR089C, P36165); Phosphatidylglycerophosphatase GEP4, mitochondrial (GEP4, YHR100C, P38812); Taz1p (N1NWI7); Cld1p (N1P9W4); Mitochondrial distribution and morphology protein 35 (MDM35, YKL053C-A, O60200); Mitochondrial distribution and morphology protein 10 (MDM10, YAL010C, P18409); Maintenance of mitochondrial morphology protein 1 (MMM1, YLL006W, P41800); Mitochondrial distribution and morphology protein 34 (MDM34, YGL219C, P53083); Phosphatidate cytidylyltransferase, mitochondrial (TAM41, YGR046W, P53230); Protein UPS1, mitochondrial (UPS1, YLR193C, Q05776); Lysophosphatidic acid:oleoyl-CoA acyltransferase 1 (LOA1, YPR139C, Q06508); Mitochondrial distribution and morphology protein 12 (MDM12, YOL009C, Q92328)

Metabolites
Coenzyme A; Glycerol 3-phosphate; Pyrophosphate; LPA(16:0/0:0); Cytidine triphosphate; Palmityl-CoA; Dihydroxyacetone phosphate; Cytidine monophosphate; NADPH; NADP; hexadec-2-enoyl-CoA; palmitoyl-CoA; hydron; water; phosphate; PA(16:0/16:1(9Z)); CL(14:1(9Z)/14:1(9Z)/16:0/16:1(11Z)); 1-MLCL(0:0/14:1(9Z)/14:1(9Z)/16:0); 2-MLCL(14:1(9Z)/14:1(9Z)/16:0/0:0); CDP-DG(14:1(9Z)/14:1(9Z)); CDP-DG(16:0/16:1(11Z)); PA(14:1(9Z)/14:1(9Z)); PGP(16:0/16:0); PG(16:0/16:0); Glycerone phosphate

Reactions of these enzymes among the pathway's metabolites
1. PA(14:1(9Z)/14:1(9Z)) + Hydrogen Ion + Cytidine triphosphate => Pyrophosphate + CDP-DG(14:1(9Z)/14:1(9Z)); enzyme: Phosphatidate cytidylyltransferase (CDS1), Phosphatidate cytidylyltransferase, mitochondrial (TAM41)
2. CDP-DG(14:1(9Z)/14:1(9Z)) + Glycerol 3-phosphate => PGP(16:0/16:0) + Hydrogen Ion + Cytidine monophosphate; enzyme: CDP-diacylglycerol--glycerol-3-phosphate 3-phosphatidyltransferase (PGS1)
3. PGP(16:0/16:0) + water => phosphate + PG(16:0/16:0); enzyme: Phosphatidylglycerophosphatase GEP4, mitochondrial (GEP4)
4. PG(16:0/16:0) + CDP-DG(16:0/16:1(11Z)) => Cytidine monophosphate + Hydrogen Ion + CL(14:1(9Z)/14:1(9Z)/16:0/16:1(11Z)); enzyme: Cardiolipin synthase (CRD1)
5. CL(14:1(9Z)/14:1(9Z)/16:0/16:1(11Z)) => 1-MLCL(0:0/14:1(9Z)/14:1(9Z)/16:0); enzyme: Cld1p (N1P9W4)
6. 2-MLCL(14:1(9Z)/14:1(9Z)/16:0/0:0) => CL(14:1(9Z)/14:1(9Z)/16:0/16:1(11Z)); enzyme: Taz1p (N1NWI7)

Pathway: Cardiolipin Biosynthesis CL(14:1(9Z)/14:1(9Z)/16:0/16:1(11Z)) (PW010589)